One subsystem of AGORA2 Acinetobacter baumannii AB 909 01 7, a genome-scale metabolic model of Acinetobacter baumannii AB 909 01 7, version 2.01: 3 reactions and 2 genes.

1. Dimethylallyltranstransferase, EC 2.5.1.1
   Dimethylallyl diphosphate + Isopentenyl diphosphate → Geranyl diphosphate + Diphosphate  (cytosol)
   Genes: unknown genes and B765_RS0118420

2. Geranyltranstransferase, EC 2.5.1.10
   Geranyl diphosphate + Isopentenyl diphosphate → Farnesyl diphosphate + Diphosphate  (cytosol)
   Genes: B765_RS0118420 and unknown genes

3. Farnesyltranstransferase (Trans, Trans, Cis-Geranylgeranyl Diphosphate-Generating), EC 2.5.1.-
   Farnesyl diphosphate + Isopentenyl diphosphate → Diphosphate + trans,trans,cis-Geranylgeranyl diphosphate  (cytosol)
   Genes: B765_RS0103265

Genes: B765_RS0118420, B765_RS0103265

Subsystem: Cholesterol metabolism